One subsystem of bin1 (pavan-kumar-s/community_modelling), a genome-scale metabolic model of an organism or community that the file does not name: 6 reactions and 19 genes.

reaction | equation | compartment | EC | gene rule | PMID
4-hydroxybenzaldehyde:NAD+ oxidoreductase | H2O + NAD + p-Hydroxybenzaldehyde <-> 2 H+ + NADH + 4-Hydroxybenzoate | cytosol | 1.2.1.28 | NODE_1_812523_814019 or NODE_1_904058_902646 or NODE_1_1200309_1198960 or NODE_1_898772_900193 or NODE_11_68682_67147 or NODE_18_38505_39989 or NODE_18_48292_49734 or NODE_2_403450_401999 or NODE_2_480574_482031 or NODE_2_64478_62970 or NODE_3_53816_52359 or NODE_3_359885_358416 or NODE_3_333777_335240 or NODE_5_69304_67850 or NODE_5_43772_45154 | -
Benzaldehyde:NAD+ oxidoreductase | H2O + NAD + Benzaldehyde <-> 2 H+ + NADH + Benzoate | cytosol | 1.2.1.29 | NODE_1_898769_900193 or NODE_1_812523_814019 or NODE_1_904058_902646 or NODE_1_1200309_1198960 or NODE_11_68682_67147 or NODE_18_38505_39989 or NODE_18_48292_49734 or NODE_2_480574_482031 or NODE_2_64478_62970 or NODE_2_403450_401999 or NODE_3_333738_335219 or NODE_3_359912_358443 or NODE_3_53816_52359 or NODE_5_69322_67883 or NODE_5_43772_45154 | -
p-Methylbenzaldehyde:NADP+ oxidoreductase | H2O + NADP + p-Tolualdehyde <-> 2 H+ + NADPH + Toluate | cytosol | 1.2.1.28 | NODE_1_904058_902646 or NODE_1_812523_814019 or NODE_1_1200309_1198960 or NODE_1_898772_900193 or NODE_11_68682_67147 or NODE_18_38505_39989 or NODE_2_403450_401999 or NODE_2_480574_482031 or NODE_2_64478_62970 or NODE_3_53816_52359 or NODE_3_359885_358416 or NODE_3_333777_335240 or NODE_5_69304_67850 or NODE_5_43772_45154 | -
rxn03934 | H2O + NADP + o-Tolualdehyde <-> 2 H+ + NADPH + o-Toluate | cytosol | 1.2.1.28 | NODE_1_904058_902646 or NODE_1_812523_814019 or NODE_1_1200309_1198960 or NODE_1_898772_900193 or NODE_11_68682_67147 or NODE_18_38505_39989 or NODE_2_403450_401999 or NODE_2_480574_482031 or NODE_2_64478_62970 or NODE_3_53816_52359 or NODE_3_359885_358416 or NODE_3_333777_335240 or NODE_5_69304_67850 or NODE_5_43772_45154 | -
rxn03935 | H2O + NADP + m-Tolualdehyde <-> 2 H+ + NADPH + m-toluate | cytosol | 1.2.1.28 | NODE_1_904058_902646 or NODE_1_812523_814019 or NODE_1_1200309_1198960 or NODE_1_898772_900193 or NODE_11_68682_67147 or NODE_18_38505_39989 or NODE_2_403450_401999 or NODE_2_480574_482031 or NODE_2_64478_62970 or NODE_3_53816_52359 or NODE_3_359885_358416 or NODE_3_333777_335240 or NODE_5_69304_67850 or NODE_5_43772_45154 | -
3-hydroxybenzaldehyde:NAD+ oxidoreductase | H2O + NAD + 3-Hydroxybenzaldehyde <-> 2 H+ + NADH + 3-Hydroxybenzoate | cytosol | 1.2.1.28 | NODE_1_812523_814019 or NODE_1_904058_902646 or NODE_1_1200309_1198960 or NODE_1_898772_900193 or NODE_11_68682_67147 or NODE_18_38505_39989 or NODE_18_48292_49734 or NODE_2_403450_401999 or NODE_2_480574_482031 or NODE_2_64478_62970 or NODE_3_53816_52359 or NODE_3_359885_358416 or NODE_3_333777_335240 or NODE_5_69304_67850 or NODE_5_43772_45154 | -

Genes: NODE_1_812523_814019, NODE_1_904058_902646, NODE_1_1200309_1198960, NODE_1_898772_900193, NODE_11_68682_67147, NODE_18_38505_39989, NODE_18_48292_49734, NODE_2_403450_401999, NODE_2_480574_482031, NODE_2_64478_62970, NODE_3_53816_52359, NODE_3_359885_358416, NODE_3_333777_335240, NODE_5_69304_67850, NODE_5_43772_45154, NODE_1_898769_900193, NODE_3_333738_335219, NODE_3_359912_358443, NODE_5_69322_67883

Subsystem: D-phenylglycine degradation